One subsystem of Pseudomonas_aeruginosa_H47921_SEED_model (liaochen1988/Source_code_for_Pseudomonas_Metabolomics_Paper), a genome-scale metabolic model of Pseudomonas aeruginosa: 3 reactions and 5 genes.
The model file names no subsystems; reactions are grouped by the subsystem or pathway that their identifiers have in BiGG, VMH, KEGG or MetaCyc, so a group may be only a fragment of its pathway.

1. rxn07680, EC 1.1.1.211, 1.1.1.35
   NAD + 3-Hydroxy-OPC8-CoA <=> NADH + H+ + 3-Oxo-OPC8-CoA  (cytosol_0)
   Genes: fig|287.6621.peg.2140 or fig|287.6621.peg.6041 or fig|287.6621.peg.3954 or fig|287.6621.peg.2811 or fig|287.6621.peg.3842

2. rxn07688, EC 1.1.1.211, 1.1.1.35
   NAD + 3-Hydroxy-OPC4-CoA <=> NADH + H+ + 3-Oxo-OPC4-CoA  (cytosol_0)
   Genes: fig|287.6621.peg.6041 or fig|287.6621.peg.2140 or fig|287.6621.peg.3842 or fig|287.6621.peg.3954 or fig|287.6621.peg.2811

3. rxn07684, EC 1.1.1.211, 1.1.1.35
   NAD + 3-Hydroxy-OPC6-CoA <=> NADH + H+ + 3-Oxo-OPC6-CoA  (cytosol_0)
   Genes: fig|287.6621.peg.3842 or fig|287.6621.peg.2811 or fig|287.6621.peg.3954 or fig|287.6621.peg.6041 or fig|287.6621.peg.2140

Genes: fig|287.6621.peg.2140, fig|287.6621.peg.6041, fig|287.6621.peg.3954, fig|287.6621.peg.2811, fig|287.6621.peg.3842

Subsystem: alpha-Linolenic acid metabolism